output_pathwaytools_UTI89 (PaulineGHG/aucomana): adenosylcobinamideGDP salvage from cobinamide II
Organism: an organism or community that the file does not name
3 reactions and 2 genes.

reaction | equation | compartment | EC | gene rule | PMID
RXN-19338 | a [reduced flavoprotein] + 2 [corrinoid adenosyltranferase]-cob(II)inamide → an [oxidized flavoprotein] + 2 H+ + 2 [corrinoid adenosyltranferase]-cob(I)inamide | cytosol | - | - | -
RXN-19343: ethanolamine utilization cobalamin adenosyltransferase | 2 ATP + 2 [corrinoid adenosyltranferase]-cob(I)inamide → 2 adenosylcobinamide + 2 triphosphate + 2 a | cytosol | - | (UTI89_C1538) or (UTI89_C2783) | -
RXN-19342: ethanolamine utilization cobalamin adenosyltransferase | cob(II)inamide + a → [corrinoid adenosyltranferase]-cob(II)inamide | cytosol | - | (UTI89_C1538) or (UTI89_C2783) | -